Pathway: Fatty acid metabolism - Pseudomonas iranensis
KEGG pathway pie01212
Organism: Pseudomonas iranensis (Prokaryotes > Bacteria > other Gammaproteobacteria > Pseudomonas)
The steps and any description are KEGG's general ones. This genome's genes are matched to them by orthology.
Only part of this genome's gene assignments is listed here.
Class: Pathway map

## Fatty acid biosynthesis, elongation (module M00083, complete in this genome)
(1) Acetyl-[acyl-carrier protein] + Malonyl-[acyl-carrier protein] => Acetoacetyl-[acp]. Acetyl-[acyl-carrier protein] + Malonyl-[acyl-carrier protein] <=> Acetoacetyl-[acp] + CO2 + Acyl-carrier protein (R04355, EC 2.3.1.179, 2.3.1.41). Catalysed by 3-oxoacyl-[acyl-carrier-protein] synthase I: HU724_003015, fabB (HU724_021090); 3-oxoacyl-[acyl-carrier-protein] synthase II: HU724_003000, fabF (HU724_020260), fabF (HU724_020780).
(2) Acetoacetyl-[acp] => (3R)-3-Hydroxybutanoyl-[acyl-carrier protein]. (3R)-3-Hydroxybutanoyl-[acyl-carrier protein] + NADP+ <=> Acetoacetyl-[acp] + NADPH + H+ (R04533, EC 1.1.1.100). Catalysed by 3-oxoacyl-[acyl-carrier protein] reductase: fabG (HU724_003005), HU724_004200, HU724_009515, fabG (HU724_020790), HU724_022460.
(3) (3R)-3-Hydroxybutanoyl-[acyl-carrier protein] => But-2-enoyl-[acyl-carrier protein]. (3R)-3-Hydroxybutanoyl-[acyl-carrier protein] <=> But-2-enoyl-[acyl-carrier protein] + H2O (R04428, EC 4.2.1.59). Catalysed by 3-hydroxyacyl-[acyl-carrier protein] dehydratase / trans-2-decenoyl-[acyl-carrier protein] isomerase: fabA (HU724_021085); 3-hydroxyacyl-[acyl-carrier-protein] dehydratase: fabZ (HU724_006400).
(4) But-2-enoyl-[acyl-carrier protein] => Butyryl-[acp]. Butyryl-[acp] + NAD+ <=> But-2-enoyl-[acyl-carrier protein] + NADH + H+ (R04429, EC 1.3.1.9). Catalysed by enoyl-[acyl-carrier protein] reductase I: HU724_011410. Alternatively: Butyryl-[acp] + NADP+ <=> But-2-enoyl-[acyl-carrier protein] + NADPH + H+ (R04430, EC 1.3.1.10). Catalysed by enoyl-[acyl-carrier protein] reductase I: HU724_011410.
(5) Butyryl-[acp] + Malonyl-[acyl-carrier protein] => 3-Oxohexanoyl-[acp]. Butyryl-[acp] + Malonyl-[acyl-carrier protein] <=> 3-Oxohexanoyl-[acp] + CO2 + Acyl-carrier protein (R04952, EC 2.3.1.179, 2.3.1.41). Catalysed by 3-oxoacyl-[acyl-carrier-protein] synthase I: HU724_003015, fabB; 3-oxoacyl-[acyl-carrier-protein] synthase II: HU724_003000, fabF.
(6) 3-Oxohexanoyl-[acp] => (3R)-3-Hydroxyhexanoyl-[acyl-carrier protein]. (3R)-3-Hydroxyhexanoyl-[acyl-carrier protein] + NADP+ <=> 3-Oxohexanoyl-[acp] + NADPH + H+ (R04953, EC 1.1.1.100). Catalysed by 3-oxoacyl-[acyl-carrier protein] reductase: fabG, HU724_004200, HU724_009515, HU724_022460.
(7) (3R)-3-Hydroxyhexanoyl-[acyl-carrier protein] => trans-Hex-2-enoyl-[acp]. (3R)-3-Hydroxyhexanoyl-[acyl-carrier protein] <=> trans-Hex-2-enoyl-[acp] + H2O (R04954, EC 4.2.1.59). Catalysed by 3-hydroxyacyl-[acyl-carrier protein] dehydratase / trans-2-decenoyl-[acyl-carrier protein] isomerase: fabA; 3-hydroxyacyl-[acyl-carrier-protein] dehydratase: fabZ.
(8) trans-Hex-2-enoyl-[acp] => Hexanoyl-[acp]. Hexanoyl-[acp] + NAD+ <=> trans-Hex-2-enoyl-[acp] + NADH + H+ (R04955, EC 1.3.1.9). Catalysed by enoyl-[acyl-carrier protein] reductase I: HU724_011410. Alternatively: Hexanoyl-[acp] + NADP+ <=> trans-Hex-2-enoyl-[acp] + NADPH + H+ (R04956, EC 1.3.1.10). Catalysed by enoyl-[acyl-carrier protein] reductase I: HU724_011410.
(9) Hexanoyl-[acp] + Malonyl-[acyl-carrier protein] => 3-Oxooctanoyl-[acp]. Hexanoyl-[acp] + Malonyl-[acyl-carrier protein] <=> 3-Oxooctanoyl-[acp] + CO2 + Acyl-carrier protein (R04957, EC 2.3.1.179, 2.3.1.41). Catalysed by 3-oxoacyl-[acyl-carrier-protein] synthase I: HU724_003015, fabB; 3-oxoacyl-[acyl-carrier-protein] synthase II: HU724_003000, fabF.
(10) 3-Oxooctanoyl-[acp] => (3R)-3-Hydroxyoctanoyl-[acyl-carrier protein]. (3R)-3-Hydroxyoctanoyl-[acyl-carrier protein] + NADP+ <=> 3-Oxooctanoyl-[acp] + NADPH + H+ (R04536, EC 1.1.1.100). Catalysed by 3-oxoacyl-[acyl-carrier protein] reductase: fabG, HU724_004200, HU724_009515, HU724_022460.
(11) (3R)-3-Hydroxyoctanoyl-[acyl-carrier protein] => trans-Oct-2-enoyl-[acp]. (3R)-3-Hydroxyoctanoyl-[acyl-carrier protein] <=> trans-Oct-2-enoyl-[acp] + H2O (R04537, EC 4.2.1.59). Catalysed by 3-hydroxyacyl-[acyl-carrier protein] dehydratase / trans-2-decenoyl-[acyl-carrier protein] isomerase: fabA; 3-hydroxyacyl-[acyl-carrier-protein] dehydratase: fabZ.
(12) trans-Oct-2-enoyl-[acp] => Octanoyl-[acp]. Octanoyl-[acp] + NAD+ <=> trans-Oct-2-enoyl-[acp] + NADH + H+ (R04958, EC 1.3.1.9). Catalysed by enoyl-[acyl-carrier protein] reductase I: HU724_011410. Alternatively: Octanoyl-[acp] + NADP+ <=> trans-Oct-2-enoyl-[acp] + NADPH + H+ (R04959, EC 1.3.1.10). Catalysed by enoyl-[acyl-carrier protein] reductase I: HU724_011410.
(13) Octanoyl-[acp] + Malonyl-[acyl-carrier protein] => 3-Oxodecanoyl-[acp]. Octanoyl-[acp] + Malonyl-[acyl-carrier protein] <=> 3-Oxodecanoyl-[acp] + CO2 + Acyl-carrier protein (R04960, EC 2.3.1.179, 2.3.1.41). Catalysed by 3-oxoacyl-[acyl-carrier-protein] synthase I: HU724_003015, fabB; 3-oxoacyl-[acyl-carrier-protein] synthase II: HU724_003000, fabF.
(14) 3-Oxodecanoyl-[acp] => (3R)-3-Hydroxydecanoyl-[acyl-carrier protein]. (3R)-3-Hydroxydecanoyl-[acyl-carrier protein] + NADP+ <=> 3-Oxodecanoyl-[acp] + NADPH (R04534, EC 1.1.1.100). Catalysed by 3-oxoacyl-[acyl-carrier protein] reductase: fabG, HU724_004200, HU724_009515, HU724_022460.
(15) (3R)-3-Hydroxydecanoyl-[acyl-carrier protein] => trans-Dec-2-enoyl-[acp]. (3R)-3-Hydroxydecanoyl-[acyl-carrier protein] <=> trans-Dec-2-enoyl-[acp] + H2O (R04535, EC 4.2.1.59). Catalysed by 3-hydroxyacyl-[acyl-carrier protein] dehydratase / trans-2-decenoyl-[acyl-carrier protein] isomerase: fabA; 3-hydroxyacyl-[acyl-carrier-protein] dehydratase: fabZ.
(16) trans-Dec-2-enoyl-[acp] => Decanoyl-[acp]. Decanoyl-[acp] + NAD+ <=> trans-Dec-2-enoyl-[acp] + NADH + H+ (R04961, EC 1.3.1.9). Catalysed by enoyl-[acyl-carrier protein] reductase I: HU724_011410. Alternatively: Decanoyl-[acp] + NADP+ <=> trans-Dec-2-enoyl-[acp] + NADPH + H+ (R04962, EC 1.3.1.10). Catalysed by enoyl-[acyl-carrier protein] reductase I: HU724_011410.
(17) Decanoyl-[acp] + Malonyl-[acyl-carrier protein] => 3-Oxododecanoyl-[acp]. Decanoyl-[acp] + Malonyl-[acyl-carrier protein] <=> 3-Oxododecanoyl-[acp] + CO2 + Acyl-carrier protein (R04963, EC 2.3.1.179, 2.3.1.41). Catalysed by 3-oxoacyl-[acyl-carrier-protein] synthase I: HU724_003015, fabB; 3-oxoacyl-[acyl-carrier-protein] synthase II: HU724_003000, fabF.
(18) 3-Oxododecanoyl-[acp] => (3R)-3-Hydroxydodecanoyl-[acyl-carrier protein]. (3R)-3-Hydroxydodecanoyl-[acyl-carrier protein] + NADP+ <=> 3-Oxododecanoyl-[acp] + NADPH + H+ (R04964, EC 1.1.1.100). Catalysed by 3-oxoacyl-[acyl-carrier protein] reductase: fabG, HU724_004200, HU724_009515, HU724_022460.
(19) (3R)-3-Hydroxydodecanoyl-[acyl-carrier protein] => trans-Dodec-2-enoyl-[acp]. (3R)-3-Hydroxydodecanoyl-[acyl-carrier protein] <=> trans-Dodec-2-enoyl-[acp] + H2O (R04965, EC 4.2.1.59). Catalysed by 3-hydroxyacyl-[acyl-carrier protein] dehydratase / trans-2-decenoyl-[acyl-carrier protein] isomerase: fabA; 3-hydroxyacyl-[acyl-carrier-protein] dehydratase: fabZ.
(20) trans-Dodec-2-enoyl-[acp] => Dodecanoyl-[acyl-carrier protein]. Dodecanoyl-[acyl-carrier protein] + NAD+ <=> trans-Dodec-2-enoyl-[acp] + NADH + H+ (R04724, EC 1.3.1.9). Catalysed by enoyl-[acyl-carrier protein] reductase I: HU724_011410. Alternatively: Dodecanoyl-[acyl-carrier protein] + NADP+ <=> trans-Dodec-2-enoyl-[acp] + NADPH + H+ (R04725, EC 1.3.1.10). Catalysed by enoyl-[acyl-carrier protein] reductase I: HU724_011410.
(21) Dodecanoyl-[acyl-carrier protein] + Malonyl-[acyl-carrier protein] => 3-Oxotetradecanoyl-[acp]. Dodecanoyl-[acyl-carrier protein] + Malonyl-[acyl-carrier protein] <=> 3-Oxotetradecanoyl-[acp] + CO2 + Acyl-carrier protein (R04726, EC 2.3.1.179, 2.3.1.41). Catalysed by 3-oxoacyl-[acyl-carrier-protein] synthase I: HU724_003015, fabB; 3-oxoacyl-[acyl-carrier-protein] synthase II: HU724_003000, fabF.
(22) 3-Oxotetradecanoyl-[acp] => (3R)-3-Hydroxytetradecanoyl-[acyl-carrier protein]. (3R)-3-Hydroxytetradecanoyl-[acyl-carrier protein] + NADP+ <=> 3-Oxotetradecanoyl-[acp] + NADPH + H+ (R04566, EC 1.1.1.100). Catalysed by 3-oxoacyl-[acyl-carrier protein] reductase: fabG, HU724_004200, HU724_009515, HU724_022460.
(23) (3R)-3-Hydroxytetradecanoyl-[acyl-carrier protein] => trans-Tetradec-2-enoyl-[acp]. (3R)-3-Hydroxytetradecanoyl-[acyl-carrier protein] <=> trans-Tetradec-2-enoyl-[acp] + H2O (R04568, EC 4.2.1.59). Catalysed by 3-hydroxyacyl-[acyl-carrier protein] dehydratase / trans-2-decenoyl-[acyl-carrier protein] isomerase: fabA; 3-hydroxyacyl-[acyl-carrier-protein] dehydratase: fabZ.
(24) trans-Tetradec-2-enoyl-[acp] => Tetradecanoyl-[acp]. Tetradecanoyl-[acp] + NAD+ <=> trans-Tetradec-2-enoyl-[acp] + NADH + H+ (R04966, EC 1.3.1.9). Catalysed by enoyl-[acyl-carrier protein] reductase I: HU724_011410. Alternatively: Tetradecanoyl-[acp] + NADP+ <=> trans-Tetradec-2-enoyl-[acp] + NADPH + H+ (R04967, EC 1.3.1.10). Catalysed by enoyl-[acyl-carrier protein] reductase I: HU724_011410.
(25) Tetradecanoyl-[acp] + Malonyl-[acyl-carrier protein] => 3-Oxohexadecanoyl-[acp]. Tetradecanoyl-[acp] + Malonyl-[acyl-carrier protein] <=> 3-Oxohexadecanoyl-[acp] + CO2 + Acyl-carrier protein (R04968, EC 2.3.1.179, 2.3.1.41). Catalysed by 3-oxoacyl-[acyl-carrier-protein] synthase I: HU724_003015, fabB; 3-oxoacyl-[acyl-carrier-protein] synthase II: HU724_003000, fabF.
(26) 3-Oxohexadecanoyl-[acp] => (3R)-3-Hydroxypalmitoyl-[acyl-carrier protein]. (3R)-3-Hydroxypalmitoyl-[acyl-carrier protein] + NADP+ <=> 3-Oxohexadecanoyl-[acp] + NADPH + H+ (R04543, EC 1.1.1.100). Catalysed by 3-oxoacyl-[acyl-carrier protein] reductase: fabG, HU724_004200, HU724_009515, HU724_022460.
(27) (3R)-3-Hydroxypalmitoyl-[acyl-carrier protein] => trans-Hexadec-2-enoyl-[acp]. (3R)-3-Hydroxypalmitoyl-[acyl-carrier protein] <=> trans-Hexadec-2-enoyl-[acp] + H2O (R04544, EC 4.2.1.59). Catalysed by 3-hydroxyacyl-[acyl-carrier protein] dehydratase / trans-2-decenoyl-[acyl-carrier protein] isomerase: fabA; 3-hydroxyacyl-[acyl-carrier-protein] dehydratase: fabZ.
(28) trans-Hexadec-2-enoyl-[acp] => Hexadecanoyl-[acp]. Hexadecanoyl-[acp] + NAD+ <=> trans-Hexadec-2-enoyl-[acp] + NADH + H+ (R04969, EC 1.3.1.9). Catalysed by enoyl-[acyl-carrier protein] reductase I: HU724_011410. Alternatively: Hexadecanoyl-[acp] + NADP+ <=> trans-Hexadec-2-enoyl-[acp] + NADPH + H+ (R04970, EC 1.3.1.10). Catalysed by enoyl-[acyl-carrier protein] reductase I: HU724_011410.

## beta-Oxidation (module M00087, complete in this genome)
(1) Palmitoyl-CoA => trans-Hexadec-2-enoyl-CoA. Palmitoyl-CoA + FAD <=> trans-Hexadec-2-enoyl-CoA + FADH2 (R01279, EC 1.3.8.7, 1.3.8.8). Catalysed by acyl-CoA dehydrogenase: HU724_009805, HU724_018255; long-chain-acyl-CoA dehydrogenase: HU724_023375.
(2) trans-Hexadec-2-enoyl-CoA <=> (S)-3-Hydroxyhexadecanoyl-CoA. (S)-3-Hydroxyhexadecanoyl-CoA <=> trans-Hexadec-2-enoyl-CoA + H2O (R04738, EC 4.2.1.17). Catalysed by enoyl-CoA hydratase: HU724_014865; 3-hydroxyacyl-CoA dehydrogenase / enoyl-CoA hydratase / 3-hydroxybutyryl-CoA epimerase: HU724_009420; 3-hydroxyacyl-CoA dehydrogenase / enoyl-CoA hydratase / 3-hydroxybutyryl-CoA epimerase / enoyl-CoA isomerase: fadB (HU724_019515).
(3) (S)-3-Hydroxyhexadecanoyl-CoA <=> 3-Oxopalmitoyl-CoA. (S)-3-Hydroxyhexadecanoyl-CoA + NAD+ <=> 3-Oxopalmitoyl-CoA + NADH + H+ (R04737, EC 1.1.1.35). Catalysed by 3-hydroxyacyl-CoA dehydrogenase / enoyl-CoA hydratase / 3-hydroxybutyryl-CoA epimerase: HU724_009420; 3-hydroxyacyl-CoA dehydrogenase / enoyl-CoA hydratase / 3-hydroxybutyryl-CoA epimerase / enoyl-CoA isomerase: fadB.
(4) 3-Oxopalmitoyl-CoA <=> Tetradecanoyl-CoA + Acetyl-CoA. Tetradecanoyl-CoA + Acetyl-CoA <=> CoA + 3-Oxopalmitoyl-CoA (R03991, EC 2.3.1.16). Catalysed by acetyl-CoA acyltransferase: fadA (HU724_019510), HU724_020485.
(5) Tetradecanoyl-CoA => trans-Tetradec-2-enoyl-CoA. Tetradecanoyl-CoA + FAD <=> trans-Tetradec-2-enoyl-CoA + FADH2 (R03990, EC 1.3.8.7, 1.3.8.8). Catalysed by acyl-CoA dehydrogenase: HU724_009805, HU724_018255; long-chain-acyl-CoA dehydrogenase: HU724_023375.
(6) trans-Tetradec-2-enoyl-CoA <=> (S)-3-Hydroxytetradecanoyl-CoA. (S)-3-Hydroxytetradecanoyl-CoA <=> trans-Tetradec-2-enoyl-CoA + H2O (R04740, EC 4.2.1.17). Catalysed by enoyl-CoA hydratase: HU724_014865; 3-hydroxyacyl-CoA dehydrogenase / enoyl-CoA hydratase / 3-hydroxybutyryl-CoA epimerase: HU724_009420; 3-hydroxyacyl-CoA dehydrogenase / enoyl-CoA hydratase / 3-hydroxybutyryl-CoA epimerase / enoyl-CoA isomerase: fadB.
(7) (S)-3-Hydroxytetradecanoyl-CoA <=> 3-Oxotetradecanoyl-CoA. (S)-3-Hydroxytetradecanoyl-CoA + NAD+ <=> 3-Oxotetradecanoyl-CoA + NADH (R04739, EC 1.1.1.35). Catalysed by 3-hydroxyacyl-CoA dehydrogenase / enoyl-CoA hydratase / 3-hydroxybutyryl-CoA epimerase: HU724_009420; 3-hydroxyacyl-CoA dehydrogenase / enoyl-CoA hydratase / 3-hydroxybutyryl-CoA epimerase / enoyl-CoA isomerase: fadB.
(8) 3-Oxotetradecanoyl-CoA <=> Lauroyl-CoA + Acetyl-CoA. Lauroyl-CoA + Acetyl-CoA <=> CoA + 3-Oxotetradecanoyl-CoA (R03858, EC 2.3.1.16). Catalysed by acetyl-CoA acyltransferase: fadA, HU724_020485.
(9) Lauroyl-CoA => 2-trans-Dodecenoyl-CoA. Lauroyl-CoA + FAD <=> 2-trans-Dodecenoyl-CoA + FADH2 (R03857, EC 1.3.8.7, 1.3.8.8). Catalysed by acyl-CoA dehydrogenase: HU724_009805, HU724_018255; long-chain-acyl-CoA dehydrogenase: HU724_023375.
(10) 2-trans-Dodecenoyl-CoA <=> (S)-3-Hydroxydodecanoyl-CoA. (S)-3-Hydroxydodecanoyl-CoA <=> 2-trans-Dodecenoyl-CoA + H2O (R04170, EC 4.2.1.17). Catalysed by enoyl-CoA hydratase: HU724_014865; 3-hydroxyacyl-CoA dehydrogenase / enoyl-CoA hydratase / 3-hydroxybutyryl-CoA epimerase: HU724_009420; 3-hydroxyacyl-CoA dehydrogenase / enoyl-CoA hydratase / 3-hydroxybutyryl-CoA epimerase / enoyl-CoA isomerase: fadB.
(11) (S)-3-Hydroxydodecanoyl-CoA <=> 3-Oxododecanoyl-CoA. (S)-3-Hydroxydodecanoyl-CoA + NAD+ <=> 3-Oxododecanoyl-CoA + NADH + H+ (R04741, EC 1.1.1.35). Catalysed by 3-hydroxyacyl-CoA dehydrogenase / enoyl-CoA hydratase / 3-hydroxybutyryl-CoA epimerase: HU724_009420; 3-hydroxyacyl-CoA dehydrogenase / enoyl-CoA hydratase / 3-hydroxybutyryl-CoA epimerase / enoyl-CoA isomerase: fadB.
(12) 3-Oxododecanoyl-CoA <=> Decanoyl-CoA + Acetyl-CoA. Decanoyl-CoA + Acetyl-CoA <=> CoA + 3-Oxododecanoyl-CoA (R04742, EC 2.3.1.16). Catalysed by acetyl-CoA acyltransferase: fadA, HU724_020485.
(13) Decanoyl-CoA => trans-Dec-2-enoyl-CoA. Decanoyl-CoA + FAD <=> trans-Dec-2-enoyl-CoA + FADH2 (R04754, EC 1.3.8.7, 1.3.8.8). Catalysed by acyl-CoA dehydrogenase: HU724_009805, HU724_018255; long-chain-acyl-CoA dehydrogenase: HU724_023375.
(14) trans-Dec-2-enoyl-CoA <=> (S)-Hydroxydecanoyl-CoA. (S)-Hydroxydecanoyl-CoA <=> trans-Dec-2-enoyl-CoA + H2O (R04744, EC 4.2.1.17). Catalysed by enoyl-CoA hydratase: HU724_014865; 3-hydroxyacyl-CoA dehydrogenase / enoyl-CoA hydratase / 3-hydroxybutyryl-CoA epimerase: HU724_009420; 3-hydroxyacyl-CoA dehydrogenase / enoyl-CoA hydratase / 3-hydroxybutyryl-CoA epimerase / enoyl-CoA isomerase: fadB.
(15) (S)-Hydroxydecanoyl-CoA <=> 3-Oxodecanoyl-CoA. Reaction R04743.
(16) 3-Oxodecanoyl-CoA <=> Octanoyl-CoA + Acetyl-CoA. Octanoyl-CoA + Acetyl-CoA <=> CoA + 3-Oxodecanoyl-CoA (R03778, EC 2.3.1.16). Catalysed by acetyl-CoA acyltransferase: fadA, HU724_020485.
(17) Octanoyl-CoA => trans-Oct-2-enoyl-CoA. Octanoyl-CoA + FAD <=> trans-Oct-2-enoyl-CoA + FADH2 (R03777, EC 1.3.8.7, 1.3.8.8). Catalysed by acyl-CoA dehydrogenase: HU724_009805, HU724_018255; long-chain-acyl-CoA dehydrogenase: HU724_023375.
(18) trans-Oct-2-enoyl-CoA <=> (S)-3-Hydroxyoctanoyl-CoA. (S)-3-Hydroxyoctanoyl-CoA <=> trans-Oct-2-enoyl-CoA + H2O (R04746, EC 4.2.1.17). Catalysed by enoyl-CoA hydratase: HU724_014865; 3-hydroxyacyl-CoA dehydrogenase / enoyl-CoA hydratase / 3-hydroxybutyryl-CoA epimerase: HU724_009420; 3-hydroxyacyl-CoA dehydrogenase / enoyl-CoA hydratase / 3-hydroxybutyryl-CoA epimerase / enoyl-CoA isomerase: fadB.
(19) (S)-3-Hydroxyoctanoyl-CoA <=> 3-Oxooctanoyl-CoA. (S)-3-Hydroxyoctanoyl-CoA + NAD+ <=> 3-Oxooctanoyl-CoA + NADH + H+ (R04745, EC 1.1.1.35). Catalysed by 3-hydroxyacyl-CoA dehydrogenase / enoyl-CoA hydratase / 3-hydroxybutyryl-CoA epimerase: HU724_009420; 3-hydroxyacyl-CoA dehydrogenase / enoyl-CoA hydratase / 3-hydroxybutyryl-CoA epimerase / enoyl-CoA isomerase: fadB.
(20) 3-Oxooctanoyl-CoA <=> Hexanoyl-CoA + Acetyl-CoA. Hexanoyl-CoA + Acetyl-CoA <=> CoA + 3-Oxooctanoyl-CoA (R04747, EC 2.3.1.16). Catalysed by acetyl-CoA acyltransferase: fadA, HU724_020485.
(21) Hexanoyl-CoA => trans-Hex-2-enoyl-CoA. Hexanoyl-CoA + FAD <=> trans-Hex-2-enoyl-CoA + FADH2 (R04751, EC 1.3.8.1, 1.3.8.7, 1.3.8.8). Catalysed by butyryl-CoA dehydrogenase: HU724_014860; acyl-CoA dehydrogenase: HU724_009805, HU724_018255; long-chain-acyl-CoA dehydrogenase: HU724_023375.
(22) trans-Hex-2-enoyl-CoA <=> (S)-Hydroxyhexanoyl-CoA. (S)-Hydroxyhexanoyl-CoA <=> trans-Hex-2-enoyl-CoA + H2O (R04749, EC 4.2.1.17). Catalysed by enoyl-CoA hydratase: HU724_014865; 3-hydroxyacyl-CoA dehydrogenase / enoyl-CoA hydratase / 3-hydroxybutyryl-CoA epimerase: HU724_009420; 3-hydroxyacyl-CoA dehydrogenase / enoyl-CoA hydratase / 3-hydroxybutyryl-CoA epimerase / enoyl-CoA isomerase: fadB.
(23) (S)-Hydroxyhexanoyl-CoA <=> 3-Oxohexanoyl-CoA. (S)-Hydroxyhexanoyl-CoA + NAD+ <=> 3-Oxohexanoyl-CoA + NADH + H+ (R04748, EC 1.1.1.35). Catalysed by 3-hydroxyacyl-CoA dehydrogenase / enoyl-CoA hydratase / 3-hydroxybutyryl-CoA epimerase: HU724_009420; 3-hydroxyacyl-CoA dehydrogenase / enoyl-CoA hydratase / 3-hydroxybutyryl-CoA epimerase / enoyl-CoA isomerase: fadB.
(24) 3-Oxohexanoyl-CoA <=> Butanoyl-CoA + Acetyl-CoA. Acetyl-CoA + Butanoyl-CoA <=> CoA + 3-Oxohexanoyl-CoA (R01177, EC 2.3.1.16, 2.3.1.9). Catalysed by acetyl-CoA C-acetyltransferase: HU724_004205, HU724_009415, HU724_011305, HU724_014855; acetyl-CoA acyltransferase: fadA, HU724_020485.
(25) Butanoyl-CoA <=> Crotonoyl-CoA. Butanoyl-CoA + FAD <=> FADH2 + Crotonoyl-CoA (R01175, EC 1.3.8.1, 1.3.8.7). Catalysed by butyryl-CoA dehydrogenase: HU724_014860; acyl-CoA dehydrogenase: HU724_009805, HU724_018255.
(26) Crotonoyl-CoA <=> (S)-3-Hydroxybutanoyl-CoA. (S)-3-Hydroxybutanoyl-CoA <=> Crotonoyl-CoA + H2O (R03026, EC 4.2.1.17). Catalysed by enoyl-CoA hydratase: HU724_014865; 3-hydroxyacyl-CoA dehydrogenase / enoyl-CoA hydratase / 3-hydroxybutyryl-CoA epimerase: HU724_009420; 3-hydroxyacyl-CoA dehydrogenase / enoyl-CoA hydratase / 3-hydroxybutyryl-CoA epimerase / enoyl-CoA isomerase: fadB.
(27) (S)-3-Hydroxybutanoyl-CoA <=> Acetoacetyl-CoA. (S)-3-Hydroxybutanoyl-CoA + NAD+ <=> Acetoacetyl-CoA + NADH + H+ (R01975, EC 1.1.1.35). Catalysed by 3-hydroxyacyl-CoA dehydrogenase / enoyl-CoA hydratase / 3-hydroxybutyryl-CoA epimerase: HU724_009420; 3-hydroxyacyl-CoA dehydrogenase / enoyl-CoA hydratase / 3-hydroxybutyryl-CoA epimerase / enoyl-CoA isomerase: fadB.
(28) Acetoacetyl-CoA <=> Acetyl-CoA. 2 Acetyl-CoA <=> CoA + Acetoacetyl-CoA (R00238, EC 2.3.1.16, 2.3.1.9). Catalysed by acetyl-CoA C-acetyltransferase: HU724_004205, HU724_009415, HU724_011305, HU724_014855; acetyl-CoA acyltransferase: fadA, HU724_020485.

## Fatty acid biosynthesis, initiation (module M00082, complete in this genome)
(1) Acetyl-CoA => Malonyl-CoA. ATP + Acetyl-CoA + HCO3- <=> ADP + Orthophosphate + Malonyl-CoA (R00742, EC 6.4.1.2). Catalysed by acetyl-CoA carboxylase, biotin carboxylase subunit: accC (HU724_004010); acetyl-CoA carboxylase carboxyl transferase subunit alpha: HU724_006425; acetyl-CoA carboxylase carboxyl transferase subunit beta: accD (HU724_010260); acetyl-CoA carboxylase biotin carboxyl carrier protein: accB (HU724_004015).
(2) Malonyl-CoA => Malonyl-[acyl-carrier protein]. Malonyl-CoA + Acyl-carrier protein <=> CoA + Malonyl-[acyl-carrier protein] (R01626, EC 2.3.1.39). Catalysed by [acyl-carrier-protein] S-malonyltransferase: fabD (HU724_020795).
(3) From the substrate of step 1: Acetyl-CoA => Acetyl-[acyl-carrier protein]. Reaction R01624.
(4) Acetyl-[acyl-carrier protein] + Malonyl-[acyl-carrier protein] => Acetoacetyl-[acp]. Reaction R04355 (HU724_003015, fabB, HU724_003000, fabF), as in step 1 of module M00083.
  Alternative to steps 3-4: Acetyl-CoA + Malonyl-[acyl-carrier protein] => Acetoacetyl-[acp]. Acetyl-CoA + Malonyl-[acyl-carrier protein] <=> Acetoacetyl-[acp] + CoA + CO2 (R10707, EC 2.3.1.180). Catalysed by 3-oxoacyl-[acyl-carrier-protein] synthase III: HU724_008295.

## Further reactions
  Hexadecanoic acid => Palmitoyl-CoA. ATP + Hexadecanoic acid + CoA <=> AMP + Palmitoyl-CoA + Diphosphate (R01280, EC 6.2.1.3). Catalysed by long-chain-fatty-acid---CoA ligase: HU724_021050, fadD1 (HU724_021715), fadD2 (HU724_021720).
  Hexadecanoyl-[acp] => 3-Oxostearoyl-[acp]. Hexadecanoyl-[acp] + Malonyl-[acyl-carrier protein] <=> 3-Oxostearoyl-[acp] + Acyl-carrier protein + CO2 (R07762, EC 2.3.1.179, 2.3.1.41). Catalysed by 3-oxoacyl-[acyl-carrier-protein] synthase I: HU724_003015, fabB; 3-oxoacyl-[acyl-carrier-protein] synthase II: HU724_003000, fabF.
  3-Oxostearoyl-[acp] => (3R)-3-Hydroxyoctadecanoyl-[acyl-carrier protein]. 3-Oxostearoyl-[acp] + NADPH + H+ <=> (3R)-3-Hydroxyoctadecanoyl-[acyl-carrier protein] + NADP+ (R07763, EC 1.1.1.100). Catalysed by 3-oxoacyl-[acyl-carrier protein] reductase: fabG, HU724_004200, HU724_009515, HU724_022460.
  (3R)-3-Hydroxyoctadecanoyl-[acyl-carrier protein] => (2E)-Octadecenoyl-[acp]. (3R)-3-Hydroxyoctadecanoyl-[acyl-carrier protein] <=> (2E)-Octadecenoyl-[acp] + H2O (R07764, EC 2.3.1.-, 4.2.1.-). Catalysed by 3-hydroxyacyl-[acyl-carrier-protein] dehydratase: fabZ.
  (2E)-Octadecenoyl-[acp] => Octadecanoyl-[acyl-carrier protein]. (2E)-Octadecenoyl-[acp] + NADH + H+ <=> Octadecanoyl-[acyl-carrier protein] + NAD+ (R07765, EC 1.3.1.9). Catalysed by enoyl-[acyl-carrier protein] reductase I: HU724_011410.
  Links Stearoyl-CoA and Oleoyl-CoA. Stearoyl-CoA + 2 Ferrocytochrome b5 + Oxygen + 2 H+ <=> Oleoyl-CoA + 2 Ferricytochrome b5 + 2 H2O (R02222, EC 1.14.19.1). Catalysed by stearoyl-CoA desaturase (Delta-9 desaturase): HU724_001855.

## Modules complete in this genome
  beta-Oxidation, acyl-CoA synthesis (M00086)
  Fatty acid biosynthesis, initiation (M00082)
  Fatty acid biosynthesis, elongation (M00083)
  beta-Oxidation (M00087)

## Related pathways
  Citrate cycle (TCA cycle)
